One subsystem of blankName (saracardoso/Metabolic_Models), a genome-scale metabolic model of Homo sapiens: 10 reactions and 13 genes.

1. MAR00806, EC 2.4.1.79
   globotriaosylceramide + UDP-N-acetyl-D-galactosamine => globoside + H+ + UDP  (lysosome)
   Genes: B3GALNT1 Closed in the default model.

2. MAR00801, EC 2.4.1.228
   LacCer pool + UDP-galactose => globotriaosylceramide + H+ + UDP  (cytosol)
   Genes: A4GALT Closed in the default model.

3. MAR00803, EC 3.2.1.22
   globotriaosylceramide + H2O => galactose + LacCer pool  (cytosol)
   Genes: GLA

4. MAR00805, EC 2.4.1.79
   globotriaosylceramide + UDP-N-acetyl-D-galactosamine => globoside + H+ + UDP  (cytosol)
   Genes: B3GALNT1 Closed in the default model.

5. MAR00807, EC 3.2.1.52
   globoside + H2O => globotriaosylceramide + N-acetylgalactosamine  (cytosol)
   Genes: HEXB or HEXD or HEXA

6. MAR00809, EC 2.4.1.-
   globoside + UDP-galactose => galactosylgloboside + H+ + UDP  (cytosol)
   Genes: B3GALT5

7. MAR00812, EC 2.4.99.4
   CMP-N-acetylneuraminate + galactosylgloboside => CMP + monosialylgalactosylgloboside  (cytosol)
   Genes: ST3GAL1 or ST3GAL4 or ST3GAL2

8. MAR00814, EC 2.4.99.8
   monosialylgalactosylgloboside + UDP-N-acetyl-D-galactosamine => H+ + UDP + V3(NeuAc)2-Gb5Cer  (cytosol)
   Genes: ST8SIA1

9. MAR00810, EC 2.4.1.88
   globoside + UDP-N-acetyl-D-galactosamine => H+ + IV3GalNAca-Gb4Cer + UDP  (cytosol)
   Genes: GBGT1

10. MAR00811, EC 3.2.1.49
   H2O + IV3GalNAca-Gb4Cer => globoside + N-acetylgalactosamine  (cytosol)
   Genes: NAGA

Subsystem: Glycosphingolipid biosynthesis-globo series